AGORA2 Blautia nov ERR1022424: Pentose and glucuronate interconversions
Organism: Blautia nov ERR1022424
12 reactions and 15 genes.

1. L-arabinitol:NADP oxidoreductase, EC 1.1.1.21
   L-arabinitol + NADP+ <=> L-arabinose + H+ + NADPH  (cytosol)
   Genes: ERR1022424.contigs.RAST.CDS.3392 or ERR1022424.contigs.RAST.CDS.2438 or ERR1022424.contigs.RAST.CDS.2437

2. L-arabinose isomerase, EC 5.3.1.4
   L-arabinose <=> L-Ribulose  (cytosol)
   Genes: ERR1022424.contigs.RAST.CDS.704

3. altronate hydrolase, EC 4.2.1.7
   D-Altronate => 2-Dehydro-3-deoxy-D-gluconate + H2O  (cytosol)
   Genes: ERR1022424.contigs.RAST.CDS.2301

4. 2-dehydro-3-deoxygluconokinase, EC 2.7.1.178, 2.7.1.45
   2-Dehydro-3-deoxy-D-gluconate + ATP => 2-Dehydro-3-deoxy-D-gluconate 6-phosphate + ADP + H+  (cytosol)
   Genes: ERR1022424.contigs.RAST.CDS.2422 or ERR1022424.contigs.RAST.CDS.3857 or ERR1022424.contigs.RAST.CDS.1799

5. glucuronate isomerase (D-glucuronate), EC 5.3.1.12
   D-glucuronate <=> D-Fructuronate  (cytosol)
   Genes: ERR1022424.contigs.RAST.CDS.2302

6. Mannonate oxidoreductase, EC 1.1.1.57
   D-Mannonate + NAD+ <=> D-Fructuronate + H+ + NADH  (cytosol)
   Genes: ERR1022424.contigs.RAST.CDS.3638 or ERR1022424.contigs.RAST.CDS.4432

7. glucuronate isomerase (D-galacturonate), EC 5.3.1.12
   D-Galacturonate <=> D-Tagaturonate  (cytosol)
   Genes: ERR1022424.contigs.RAST.CDS.2302

8. tagaturonate reductase, EC 1.1.1.58
   D-Altronate + NAD+ <=> H+ + NADH + D-Tagaturonate  (cytosol)
   Genes: ERR1022424.contigs.RAST.CDS.2300

9. Lacaldehyde reductase (R-propane-1,2-diol forming), NADPH, EC 1.1.1.21
   H+ + (R)-lactaldehyde + NADPH <=> (R)-propane-1,2-diol + NADP+  (cytosol)
   Genes: ERR1022424.contigs.RAST.CDS.1760

10. L-ribulose-phosphate 4-epimerase, EC 5.1.3.4
   L-Ribulose 5-phosphate <=> D-xylulose 5-phosphate(2-)  (cytosol)
   Genes: ERR1022424.contigs.RAST.CDS.1824

11. Rhamnulokinase, EC 2.7.1.5
   ATP + L-xylulose <=> ADP + H+ + L-Xylulose 1-phosphate  (cytosol)
   Genes: ERR1022424.contigs.RAST.CDS.1279

12. UDPglucoseNAD+ oxidoreductase, EC 1.1.1.22
   H2O + 2 NAD+ + UDPglucose <=> 3 H+ + 2 NADH + UDP-D-glucuronate  (cytosol)